blankName (saracardoso/Metabolic_Models): Pool reactions
Organism: Homo sapiens
25 reactions and 19 genes.

reaction | equation | compartment | EC | gene rule | PMID
MAR00010 | 1-acylglycerol-VLDL pool + H2O → glycerol + fatty acid-VLDL pool | cytosol | 3.1.1.23 | MGLL or ABHD12 or ABHD6 | -
MAR00011 | 0.5 fatty acid-chylomicron pool + 0.5 fatty acid-VLDL pool → fatty acid-uptake pool | extracellular | - | - | - Closed in the default model.
MAR00012 | fatty acid-uptake pool → 0.0001 (10Z)-heptadecenoic acid + 0.0001 (11Z,14Z)-eicosadienoic acid + 0.0001 (11Z,14Z,17Z)-eicosatrienoic acid + 0.0001 (13Z)-eicosenoic acid + 0.0001 (13Z)-octadecenoic acid + 0.0001 (13Z,16Z)-docosadienoic acid + 0.0001 (4Z,7Z,10Z,13Z,16Z)-DPA + 0.0001 (6Z,9Z)-octadecadienoic acid + 0.0001 (6Z,9Z,12Z,15Z,18Z)-TPA + 0.0001 (6Z,9Z,12Z,15Z,18Z,21Z)-THA + 0.0001 (7Z)-octadecenoic acid + 0.0001 (7Z)-tetradecenoic acid + 0.0001 (9E)-tetradecenoic acid + 0.0001 (9Z,12Z,15Z,18Z)-TTA + 0.0001 (9Z,12Z,15Z,18Z,21Z)-TPA + 0.0001 10,13,16,19-docosatetraenoic acid + 0.0001 10,13,16-docosatriynoic acid + 0.0001 12,15,18,21-tetracosatetraenoic acid + 0.0001 13,16,19-docosatrienoic acid + 0.0001 7-palmitoleic acid + 0.0001 8,11-eicosadienoic acid + 0.0001 9-eicosenoic acid + 0.0001 9-heptadecylenic acid + 0.0001 adrenic acid + 0.0082 arachidonate + 0.0001 behenic acid + 0.0001 cerotic acid + 0.0001 cis-cetoleic acid + 0.0001 cis-erucic acid + 0.0001 cis-gondoic acid + 0.0001 cis-vaccenic acid + 0.0041 DHA + 0.002 dihomo-gamma-linolenate + 0.0001 DPA + 0.0001 eicosanoate + 0.0001 elaidate + 0.001 EPA + 0.0001 gamma-linolenate + 0.0001 henicosanoic acid + 0.0001 lauric acid + 0.0001 lignocerate + 0.1535 linoleate + 0.0092 linolenate + 0.0001 margaric acid + 0.0001 mead acid + 0.0338 myristic acid + 0.0001 nervonic acid + 0.0001 nonadecylic acid + 0.3837 oleate + 0.0001 omega-3-arachidonic acid + 0.3015 palmitate + 0.0522 palmitolate + 0.0001 pentadecylic acid + 0.0001 physeteric acid + 0.046 stearate + 0.0001 stearidonic acid + 0.0001 tricosanoic acid + 0.0001 tridecylic acid + 0.0001 ximenic acid | extracellular | - | - | - Closed in the default model.
MAR00013 | HDL → 20 cholesterol + 160 cholesterol-ester pool + HDL remnant | extracellular | 3.1.1.34 | LPL | - Closed in the default model.
MAR00014 | LDL → 680 cholesterol + 1515 cholesterol-ester pool + LDL remnant | extracellular | 3.1.1.34 | LPL | - Closed in the default model.
MAR00477 | 2 bile-PC pool + PC-LD pool + PE-LD pool → phospholipids extracellular pool | extracellular | - | - | - Closed in the default model.
MAR01185 | 4(R)-hydroxy-dodec-(6Z)-enoate + CoA → (2E)-dodecenoyl-CoA + H+ + O2 | mitochondria | - | - | -
MAR01227 | 4(S)-hydroxy-dodec-(6Z)-enoate + CoA → (2E)-dodecenoyl-CoA + H+ + O2 | mitochondria | - | - | -
MAR05233 | HDL remnant → 2 apoA1 + 30 H+ + 90 PC-LD pool + 25 PE-LD pool + 30 PS-LD pool + 75 SM pool | lysosome | - | - | - Closed in the default model.
MAR05234 | 2 apoA1 + 20 cholesterol + 160 cholesterol-ester pool + 30 H+ + 90 PC-LD pool + 25 PE-LD pool + 30 PS-LD pool + 75 SM pool → HDL | endoplasmic reticulum | - | - | - Closed in the default model.
MAR05238 | LDL remnant → 25 2-lysolecithin pool + apoB100 + 110 CDP-diacylglycerol-LD-PI pool + 220 H+ + 425 PC-LD pool + 30 PE-LD pool + 160 SM pool | lysosome | - | - | -
MAR05239 | 25 2-lysolecithin pool + apoB100 + 110 CDP-diacylglycerol-LD-PI pool + 680 cholesterol + 1515 cholesterol-ester pool + 220 H+ + 425 PC-LD pool + 30 PE-LD pool + 160 SM pool → LDL | endoplasmic reticulum | - | - | - Closed in the default model.
MAR05243 | VLDL remnant → 165 2-lysolecithin pool + apoB100 + 7 apoE + 500 cholesterol + 1645 cholesterol-ester pool + H+ + 2165 PC-LD pool + 185 PE-LD pool + PI pool + 755 SM pool | lysosome | - | - | -
MAR10037: cholesterol-ester pool formation and breakdown | cholesterol-ester pool ⇌ 0.0004 cholesterol-ester-10,13,16,19-docosa + 0.0004 cholesterol-ester-10,13,16-docosa + 0.0004 cholesterol-ester-10-hepta + 0.0004 cholesterol-ester-11,14,17-eico + 0.0004 cholesterol-ester-11,14-eicosa + 0.0004 cholesterol-ester-11-docose + 0.0004 cholesterol-ester-11-eico + 0.0004 cholesterol-ester-12,15,18,21-tetracosa + 0.0004 cholesterol-ester-13,16,19-doco + 0.0004 cholesterol-ester-13,16-docosa + 0.0004 cholesterol-ester-13-docose + 0.0004 cholesterol-ester-13-eicose + 0.0004 cholesterol-ester-13-octade + 0.0004 cholesterol-ester-15-tetra + 0.0278 cholesterol-ester-4,7,10,13,16,19-doco + 0.0038 cholesterol-ester-4,7,10,13,16-docosa + 0.0116 cholesterol-ester-5,8,11,14,17-eico + 0.0004 cholesterol-ester-5,8,11-eico + 0.0004 cholesterol-ester-5-tetra + 0.0004 cholesterol-ester-6,9,12,15,18,21-tetra + 0.0004 cholesterol-ester-6,9,12,15,18-tetraco + 0.0025 cholesterol-ester-6,9,12,15-octa + 0.0004 cholesterol-ester-6,9-octa + 0.0059 cholesterol-ester-7,10,13,16,19-docosa + 0.0014 cholesterol-ester-7,10,13,16-docosa + 0.0004 cholesterol-ester-7-hexa + 0.0004 cholesterol-ester-7-octade + 0.0004 cholesterol-ester-7-tetrade + 0.0115 cholesterol-ester-8,11,14,17-eico + 0.0004 cholesterol-ester-8,11-eico + 0.0004 cholesterol-ester-9,12,15,18,21-tetra + 0.0004 cholesterol-ester-9,12,15,18-tetraco + 0.0004 cholesterol-ester-9-eicose + 0.0004 cholesterol-ester-9-heptade + 0.0004 cholesterol-ester-9-octa + 0.0004 cholesterol-ester-9-tetrade + 0.1083 cholesterol-ester-arach + 0.025 cholesterol-ester-cis-vac + 0.0215 cholesterol-ester-dihomo-gamma + 0.0004 cholesterol-ester-docosa + 0.0004 cholesterol-ester-eico + 0.0029 cholesterol-ester-gamma-lin + 0.0004 cholesterol-ester-heneico + 0.0004 cholesterol-ester-hepta + 0.0004 cholesterol-ester-hexacosa + 0.0004 cholesterol-ester-hexecose + 0.0004 cholesterol-ester-laur + 0.1915 cholesterol-ester-lin + 0.0084 cholesterol-ester-linolen + 0.0133 cholesterol-ester-myrist + 0.0004 cholesterol-ester-nanode + 0.1545 cholesterol-ester-ol + 0.222 cholesterol-ester-palm + 0.0219 cholesterol-ester-palmn + 0.0004 cholesterol-ester-penta + 0.1498 cholesterol-ester-stea + 0.0004 cholesterol-ester-tetraco + 0.0004 cholesterol-ester-trico + 0.0004 cholesterol-ester-tridec | lysosome | - | - | -
MAR05244 | 165 2-lysolecithin pool + apoB100 + 7 apoE + 500 cholesterol + 1645 cholesterol-ester pool + H+ + 2165 PC-LD pool + 185 PE-LD pool + PI pool + 755 SM pool + 10385 TAG-VLDL pool → VLDL | endoplasmic reticulum | - | - | - Closed in the default model.
MAR05247 | chylomicron remnant → 2-lysolecithin pool + apoB48 + apoE + 2 cholesterol + 3 cholesterol-ester pool + 2 H+ + PC-LD pool + PE-LD pool + PI pool + PS-LD pool + SM pool + 90 TAG-chylomicron pool | lysosome | - | - | -
MAR09022 | TAG-extraction → 0.5 TAG-chylomicron pool + 0.5 TAG-VLDL pool | extracellular | - | - | -
MAR10035: 1-acylglycerol-3-phosphate pool formation and breakdown | 1-acylglycerol-3P pool ⇌ 0.0004 1-acylglycerol-3P-10,13,16,19-doco + 0.0004 1-acylglycerol-3P-10,13,16-docosa + 0.0004 1-acylglycerol-3P-10-heptade + 0.0004 1-acylglycerol-3P-11,14,17-eico + 0.0004 1-acylglycerol-3P-11,14-eicosa + 0.0004 1-acylglycerol-3P-11-docose + 0.0004 1-acylglycerol-3P-11-eico + 0.0004 1-acylglycerol-3P-12,15,18,21-tetra + 0.0004 1-acylglycerol-3P-13,16,19-doco + 0.0004 1-acylglycerol-3P-13,16-docosa + 0.0004 1-acylglycerol-3P-13-docose + 0.0004 1-acylglycerol-3P-13-eicose + 0.0004 1-acylglycerol-3P-13-octade + 0.0004 1-acylglycerol-3P-15-tetra + 0.0278 1-acylglycerol-3P-4,7,10,13,16,19-doco + 0.0038 1-acylglycerol-3P-4,7,10,13,16-docosa + 0.0116 1-acylglycerol-3P-5,8,11,14,17-eico + 0.0004 1-acylglycerol-3P-5,8,11-eico + 0.0004 1-acylglycerol-3P-5-tetrade + 0.0004 1-acylglycerol-3P-6,9,12,15,18,21-tetra + 0.0004 1-acylglycerol-3P-6,9,12,15,18-tetraco + 0.0025 1-acylglycerol-3P-6,9,12,15-octa + 0.0004 1-acylglycerol-3P-6,9-octa + 0.0059 1-acylglycerol-3P-7,10,13,16,19-docosa + 0.0014 1-acylglycerol-3P-7,10,13,16-docosa + 0.0004 1-acylglycerol-3P-7-hexade + 0.0004 1-acylglycerol-3P-7-octade + 0.0004 1-acylglycerol-3P-7-tetrade + 0.0115 1-acylglycerol-3P-8,11,14,17-eico + 0.0004 1-acylglycerol-3P-8,11-eico + 0.0004 1-acylglycerol-3P-9,12,15,18,21-tetra + 0.0004 1-acylglycerol-3P-9,12,15,18-tetraco + 0.0004 1-acylglycerol-3P-9-eicose + 0.0004 1-acylglycerol-3P-9-heptade + 0.0004 1-acylglycerol-3P-9-octade + 0.0004 1-acylglycerol-3P-9-tetrade + 0.1083 1-acylglycerol-3P-arach + 0.025 1-acylglycerol-3P-cis-vac + 0.0215 1-acylglycerol-3P-dihomo-gamma + 0.0004 1-acylglycerol-3P-docosa + 0.0004 1-acylglycerol-3P-eico + 0.0029 1-acylglycerol-3P-gamma-lin + 0.0004 1-acylglycerol-3P-heneico + 0.0004 1-acylglycerol-3P-heptade + 0.0004 1-acylglycerol-3P-hexacosa + 0.0004 1-acylglycerol-3P-hexecose + 0.0004 1-acylglycerol-3P-laur + 0.1915 1-acylglycerol-3P-lin + 0.0084 1-acylglycerol-3P-linolen + 0.0133 1-acylglycerol-3P-myrist + 0.0004 1-acylglycerol-3P-nanode + 0.1545 1-acylglycerol-3P-ol + 0.222 1-acylglycerol-3P-palm + 0.0219 1-acylglycerol-3P-palmn + 0.0004 1-acylglycerol-3P-pentade + 0.1498 1-acylglycerol-3P-stea + 0.0004 1-acylglycerol-3P-tetraco + 0.0004 1-acylglycerol-3P-trico + 0.0004 1-acylglycerol-3P-tridec | cytosol | - | - | -
MAR00561 | 0.0001 1-acylglycerol-3P-10,13,16,19-doco + 0.0001 1-acylglycerol-3P-10,13,16-docosa + 0.0001 1-acylglycerol-3P-10-heptade + 0.0001 1-acylglycerol-3P-11,14,17-eico + 0.0001 1-acylglycerol-3P-11,14-eicosa + 0.0001 1-acylglycerol-3P-11-docose + 0.0001 1-acylglycerol-3P-11-eico + 0.0001 1-acylglycerol-3P-12,15,18,21-tetra + 0.0001 1-acylglycerol-3P-13,16,19-doco + 0.0001 1-acylglycerol-3P-13,16-docosa + 0.0001 1-acylglycerol-3P-13-docose + 0.0001 1-acylglycerol-3P-13-eicose + 0.0001 1-acylglycerol-3P-13-octade + 0.0001 1-acylglycerol-3P-15-tetra + 0.0081 1-acylglycerol-3P-4,7,10,13,16,19-doco + 0.0016 1-acylglycerol-3P-4,7,10,13,16-docosa + 0.0003 1-acylglycerol-3P-5,8,11,14,17-eico + 0.0001 1-acylglycerol-3P-5,8,11-eico + 0.0001 1-acylglycerol-3P-5-tetrade + 0.0001 1-acylglycerol-3P-6,9,12,15,18,21-tetra + 0.0001 1-acylglycerol-3P-6,9,12,15,18-tetraco + 0.0025 1-acylglycerol-3P-6,9,12,15-octa + 0.0001 1-acylglycerol-3P-6,9-octa + 0.0018 1-acylglycerol-3P-7,10,13,16,19-docosa + 0.0032 1-acylglycerol-3P-7,10,13,16-docosa + 0.0229 1-acylglycerol-3P-7-hexade + 0.0001 1-acylglycerol-3P-7-octade + 0.0001 1-acylglycerol-3P-7-tetrade + 0.0001 1-acylglycerol-3P-8,11,14,17-eico + 0.0001 1-acylglycerol-3P-8,11-eico + 0.0001 1-acylglycerol-3P-9,12,15,18,21-tetra + 0.0001 1-acylglycerol-3P-9,12,15,18-tetraco + 0.0001 1-acylglycerol-3P-9-eicose + 0.0001 1-acylglycerol-3P-9-heptade + 0.0001 1-acylglycerol-3P-9-octade + 0.0001 1-acylglycerol-3P-9-tetrade + 0.0521 1-acylglycerol-3P-arach + 0.0217 1-acylglycerol-3P-cis-vac + 0.0023 1-acylglycerol-3P-dihomo-gamma + 0.0001 1-acylglycerol-3P-docosa + 0.0001 1-acylglycerol-3P-eico + 0.003 1-acylglycerol-3P-gamma-lin + 0.0001 1-acylglycerol-3P-heneico + 0.0001 1-acylglycerol-3P-heptade + 0.0001 1-acylglycerol-3P-hexacosa + 0.0001 1-acylglycerol-3P-hexecose + 0.0001 1-acylglycerol-3P-laur + 0.281 1-acylglycerol-3P-lin + 0.0119 1-acylglycerol-3P-linolen + 0.0024 1-acylglycerol-3P-myrist + 0.0001 1-acylglycerol-3P-nanode + 0.4226 1-acylglycerol-3P-ol + 0.12 1-acylglycerol-3P-palm + 0.0001 1-acylglycerol-3P-palmn + 0.0001 1-acylglycerol-3P-pentade + 0.0384 1-acylglycerol-3P-stea + 0.0001 1-acylglycerol-3P-tetraco + 0.0001 1-acylglycerol-3P-trico + 0.0001 1-acylglycerol-3P-tridec → 1-acylglycerol-3P-bile-PC pool | cytosol | - | - | 3111757
MAR10036: acyl-CoA pool formation and breakdown | acyl-CoA pool → 0.0004 (10Z)-heptadecenoyl-CoA + 0.0004 (11Z)-docosenoyl-CoA + 0.0004 (11Z)-eicosenoyl-CoA + 0.0004 (11Z,14Z)-eicosadienoyl-CoA + 0.0004 (11Z,14Z,17Z)-eicosatrienoyl-CoA + 0.0004 (13Z)-docosenoyl-CoA + 0.0004 (13Z)-eicosenoyl-CoA + 0.0004 (13Z)-octadecenoyl-CoA + 0.0004 (13Z,16Z)-docosadienoyl-CoA + 0.0004 (15Z)-tetracosenoyl-CoA + 0.0038 (4Z,7Z,10Z,13Z,16Z)-docosapentaenoyl-CoA + 0.0278 (4Z,7Z,10Z,13Z,16Z,19Z)-docosahexaenoyl-CoA + 0.0004 (5Z,8Z,11Z)-eicosatrienoyl-CoA + 0.0116 (5Z,8Z,11Z,14Z,17Z)-eicosapentaenoyl-CoA + 0.0004 (6Z,9Z)-octadecadienoyl-CoA + 0.0025 (6Z,9Z,12Z,15Z)-octadecatetraenoyl-CoA + 0.0004 (6Z,9Z,12Z,15Z,18Z)-tetracosapentaenoyl-CoA + 0.0004 (6Z,9Z,12Z,15Z,18Z,21Z)-tetracosahexaenoyl-CoA + 0.0004 (7Z)-octadecenoyl-CoA + 0.0004 (7Z)-tetradecenoyl-CoA + 0.0014 (7Z,10Z,13Z,16Z)-docosatetraenoyl-CoA + 0.0059 (7Z,10Z,13Z,16Z,19Z)-docosapentaenoyl-CoA + 0.0004 (8Z,11Z)-eicosadienoyl-CoA + 0.0115 (8Z,11Z,14Z,17Z)-eicosatetraenoyl-CoA + 0.0004 (9E)-octadecenoyl-CoA + 0.0004 (9E)-tetradecenoyl-CoA + 0.0004 (9Z,12Z,15Z,18Z)-tetracosatetraenoyl-CoA + 0.0004 (9Z,12Z,15Z,18Z,21Z)-tetracosapentaenoyl-CoA + 0.0004 10,13,16,19-docosatetraenoyl-CoA + 0.0004 10,13,16-docosatrienoyl-CoA + 0.0004 12,15,18,21-tetracosatetraenoyl-CoA + 0.0004 13,16,19-docosatrienoyl-CoA + 0.0004 5-tetradecenoyl-CoA + 0.0004 7-hexadecenoyl-CoA + 0.0004 9-eicosenoyl-CoA + 0.0004 9-heptadecenoyl-CoA + 0.1083 arachidonyl-CoA + 0.025 cis-vaccenoyl-CoA + 0.0215 dihomo-gamma-linolenoyl-CoA + 0.0004 docosanoyl-CoA + 0.0004 eicosanoyl-CoA + 0.0029 gamma-linolenoyl-CoA + 0.0004 heneicosanoyl-CoA + 0.0004 heptadecanoyl-CoA + 0.0004 hexacosanoyl-CoA + 0.0004 hexacosenoyl-CoA + 0.0004 lauroyl-CoA + 0.0084 linolenoyl-CoA + 0.1915 linoleoyl-CoA + 0.0133 myristoyl-CoA + 0.0004 nonadecanoyl-CoA + 0.1545 oleoyl-CoA + 0.0219 palmitoleoyl-CoA + 0.222 palmitoyl-CoA + 0.0004 pentadecanoyl-CoA + 0.1498 stearoyl-CoA + 0.0004 tetracosanoyl-CoA + 0.0004 tricosanoyl-CoA + 0.0004 tridecanoyl-CoA | cytosol | - | - | - Closed in the default model.
MAR00553 | 0.0001 (10Z)-heptadecenoyl-CoA + 0.0001 (11Z)-docosenoyl-CoA + 0.0001 (11Z)-eicosenoyl-CoA + 0.0001 (11Z,14Z)-eicosadienoyl-CoA + 0.0001 (11Z,14Z,17Z)-eicosatrienoyl-CoA + 0.0001 (13Z)-docosenoyl-CoA + 0.0001 (13Z)-eicosenoyl-CoA + 0.0001 (13Z)-octadecenoyl-CoA + 0.0001 (13Z,16Z)-docosadienoyl-CoA + 0.0001 (15Z)-tetracosenoyl-CoA + 0.0016 (4Z,7Z,10Z,13Z,16Z)-docosapentaenoyl-CoA + 0.0081 (4Z,7Z,10Z,13Z,16Z,19Z)-docosahexaenoyl-CoA + 0.0001 (5Z,8Z,11Z)-eicosatrienoyl-CoA + 0.0003 (5Z,8Z,11Z,14Z,17Z)-eicosapentaenoyl-CoA + 0.0001 (6Z,9Z)-octadecadienoyl-CoA + 0.0025 (6Z,9Z,12Z,15Z)-octadecatetraenoyl-CoA + 0.0001 (6Z,9Z,12Z,15Z,18Z)-tetracosapentaenoyl-CoA + 0.0001 (6Z,9Z,12Z,15Z,18Z,21Z)-tetracosahexaenoyl-CoA + 0.0001 (7Z)-octadecenoyl-CoA + 0.0001 (7Z)-tetradecenoyl-CoA + 0.0032 (7Z,10Z,13Z,16Z)-docosatetraenoyl-CoA + 0.0018 (7Z,10Z,13Z,16Z,19Z)-docosapentaenoyl-CoA + 0.0001 (8Z,11Z)-eicosadienoyl-CoA + 0.0001 (8Z,11Z,14Z,17Z)-eicosatetraenoyl-CoA + 0.0001 (9E)-octadecenoyl-CoA + 0.0001 (9E)-tetradecenoyl-CoA + 0.0001 (9Z,12Z,15Z,18Z)-tetracosatetraenoyl-CoA + 0.0001 (9Z,12Z,15Z,18Z,21Z)-tetracosapentaenoyl-CoA + 0.0001 10,13,16,19-docosatetraenoyl-CoA + 0.0001 10,13,16-docosatrienoyl-CoA + 0.0001 12,15,18,21-tetracosatetraenoyl-CoA + 0.0001 13,16,19-docosatrienoyl-CoA + 0.0001 5-tetradecenoyl-CoA + 0.0229 7-hexadecenoyl-CoA + 0.0001 9-eicosenoyl-CoA + 0.0001 9-heptadecenoyl-CoA + 0.0521 arachidonyl-CoA + 0.0217 cis-vaccenoyl-CoA + 0.0023 dihomo-gamma-linolenoyl-CoA + 0.0001 docosanoyl-CoA + 0.0001 eicosanoyl-CoA + 0.003 gamma-linolenoyl-CoA + 0.0001 heneicosanoyl-CoA + 0.0001 heptadecanoyl-CoA + 0.0001 hexacosanoyl-CoA + 0.0001 hexacosenoyl-CoA + 0.0001 lauroyl-CoA + 0.0119 linolenoyl-CoA + 0.281 linoleoyl-CoA + 0.0024 myristoyl-CoA + 0.0001 nonadecanoyl-CoA + 0.4226 oleoyl-CoA + 0.0001 palmitoleoyl-CoA + 0.12 palmitoyl-CoA + 0.0001 pentadecanoyl-CoA + 0.0384 stearoyl-CoA + 0.0001 tetracosanoyl-CoA + 0.0001 tricosanoyl-CoA + 0.0001 tridecanoyl-CoA → acyl-CoA-bile-PC pool | cytosol | - | - | 3111757
MAR10038: cholesterol-ester pool formation and breakdown | cholesterol-ester pool ⇌ 0.0004 cholesterol-ester-10,13,16,19-docosa + 0.0004 cholesterol-ester-10,13,16-docosa + 0.0004 cholesterol-ester-10-hepta + 0.0004 cholesterol-ester-11,14,17-eico + 0.0004 cholesterol-ester-11,14-eicosa + 0.0004 cholesterol-ester-11-docose + 0.0004 cholesterol-ester-11-eico + 0.0004 cholesterol-ester-12,15,18,21-tetracosa + 0.0004 cholesterol-ester-13,16,19-doco + 0.0004 cholesterol-ester-13,16-docosa + 0.0004 cholesterol-ester-13-docose + 0.0004 cholesterol-ester-13-eicose + 0.0004 cholesterol-ester-13-octade + 0.0004 cholesterol-ester-15-tetra + 0.0278 cholesterol-ester-4,7,10,13,16,19-doco + 0.0038 cholesterol-ester-4,7,10,13,16-docosa + 0.0116 cholesterol-ester-5,8,11,14,17-eico + 0.0004 cholesterol-ester-5,8,11-eico + 0.0004 cholesterol-ester-5-tetra + 0.0004 cholesterol-ester-6,9,12,15,18,21-tetra + 0.0004 cholesterol-ester-6,9,12,15,18-tetraco + 0.0025 cholesterol-ester-6,9,12,15-octa + 0.0004 cholesterol-ester-6,9-octa + 0.0059 cholesterol-ester-7,10,13,16,19-docosa + 0.0014 cholesterol-ester-7,10,13,16-docosa + 0.0004 cholesterol-ester-7-hexa + 0.0004 cholesterol-ester-7-octade + 0.0004 cholesterol-ester-7-tetrade + 0.0115 cholesterol-ester-8,11,14,17-eico + 0.0004 cholesterol-ester-8,11-eico + 0.0004 cholesterol-ester-9,12,15,18,21-tetra + 0.0004 cholesterol-ester-9,12,15,18-tetraco + 0.0004 cholesterol-ester-9-eicose + 0.0004 cholesterol-ester-9-heptade + 0.0004 cholesterol-ester-9-octa + 0.0004 cholesterol-ester-9-tetrade + 0.1083 cholesterol-ester-arach + 0.025 cholesterol-ester-cis-vac + 0.0215 cholesterol-ester-dihomo-gamma + 0.0004 cholesterol-ester-docosa + 0.0004 cholesterol-ester-eico + 0.0029 cholesterol-ester-gamma-lin + 0.0004 cholesterol-ester-heneico + 0.0004 cholesterol-ester-hepta + 0.0004 cholesterol-ester-hexacosa + 0.0004 cholesterol-ester-hexecose + 0.0004 cholesterol-ester-laur + 0.1915 cholesterol-ester-lin + 0.0084 cholesterol-ester-linolen + 0.0133 cholesterol-ester-myrist + 0.0004 cholesterol-ester-nanode + 0.1545 cholesterol-ester-ol + 0.222 cholesterol-ester-palm + 0.0219 cholesterol-ester-palmn + 0.0004 cholesterol-ester-penta + 0.1498 cholesterol-ester-stea + 0.0004 cholesterol-ester-tetraco + 0.0004 cholesterol-ester-trico + 0.0004 cholesterol-ester-tridec | endoplasmic reticulum | - | - | -
MAR00031 | 0.19 1,2-diacylglycerol-LD-TAG pool + 0.0014 1-acyl-PE pool + 0.0024 1-radyl-2-acyl-sn-glycero-3-phosphocholine + 0.0006 2-lysolecithin pool + 0.005 cholesterol + 0.34 cholesterol-ester pool + 0.0008 O-1-alk-1-enyl-2-acyl-sn-glycero-3-phosphoethanolamine + 0.0092 PC-LD pool + 0.0034 PE-LD pool + 0.0016 PI pool + 0.0002 PS-LD pool + 0.0004 SM pool + 0.44 TAG-LD pool + 0.005 fatty acid pool → lipid droplet | cytosol | - | PLIN3 or FITM1 or PLIN2 or PLIN1 or PLIN4 or BSCL2 or CIDEA or FITM2 | - Closed in the default model.
MAR00032 | lipid droplet → 0.19 1,2-diacylglycerol-LD-TAG pool + 0.0014 1-acyl-PE pool + 0.0024 1-radyl-2-acyl-sn-glycero-3-phosphocholine + 0.0006 2-lysolecithin pool + 0.005 cholesterol + 0.34 cholesterol-ester pool + 0.0008 O-1-alk-1-enyl-2-acyl-sn-glycero-3-phosphoethanolamine + 0.0092 PC-LD pool + 0.0034 PE-LD pool + 0.0016 PI pool + 0.0002 PS-LD pool + 0.0004 SM pool + 0.44 TAG-LD pool + 0.005 fatty acid pool | cytosol | - | PRKACA or PRKACB or PRKACG or FABP4 or PPP1CA or PPP1CC or PPP1CB | - Closed in the default model.
MAR10033: Fatty acid pool formation and breakdown | fatty acid pool ⇌ 0.0004 (10Z)-heptadecenoic acid + 0.0004 (11Z,14Z)-eicosadienoic acid + 0.0004 (11Z,14Z,17Z)-eicosatrienoic acid + 0.0004 (13Z)-eicosenoic acid + 0.0004 (13Z)-octadecenoic acid + 0.0004 (13Z,16Z)-docosadienoic acid + 0.0038 (4Z,7Z,10Z,13Z,16Z)-DPA + 0.0004 (6Z,9Z)-octadecadienoic acid + 0.0004 (6Z,9Z,12Z,15Z,18Z)-TPA + 0.0004 (6Z,9Z,12Z,15Z,18Z,21Z)-THA + 0.0004 (7Z)-octadecenoic acid + 0.0004 (7Z)-tetradecenoic acid + 0.0004 (9E)-tetradecenoic acid + 0.0004 (9Z,12Z,15Z,18Z)-TTA + 0.0004 (9Z,12Z,15Z,18Z,21Z)-TPA + 0.0004 10,13,16,19-docosatetraenoic acid + 0.0004 10,13,16-docosatriynoic acid + 0.0004 12,15,18,21-tetracosatetraenoic acid + 0.0004 13,16,19-docosatrienoic acid + 0.0004 7-palmitoleic acid + 0.0004 8,11-eicosadienoic acid + 0.0004 9-eicosenoic acid + 0.0004 9-heptadecylenic acid + 0.0014 adrenic acid + 0.1083 arachidonate + 0.0004 behenic acid + 0.0004 cerotic acid + 0.0004 cis-cetoleic acid + 0.0004 cis-erucic acid + 0.0004 cis-gondoic acid + 0.025 cis-vaccenic acid + 0.0278 DHA + 0.0215 dihomo-gamma-linolenate + 0.0059 DPA + 0.0004 eicosanoate + 0.0004 elaidate + 0.0116 EPA + 0.0029 gamma-linolenate + 0.0004 henicosanoic acid + 0.0004 lauric acid + 0.0004 lignocerate + 0.1915 linoleate + 0.0084 linolenate + 0.0004 margaric acid + 0.0004 mead acid + 0.0133 myristic acid + 0.0004 nervonic acid + 0.0004 nonadecylic acid + 0.1545 oleate + 0.0115 omega-3-arachidonic acid + 0.222 palmitate + 0.0219 palmitolate + 0.0004 pentadecylic acid + 0.0004 physeteric acid + 0.1498 stearate + 0.0025 stearidonic acid + 0.0004 tricosanoic acid + 0.0004 tridecylic acid + 0.0004 ximenic acid | cytosol | - | - | -

Genes: MGLL, ABHD12, ABHD6, LPL, PLIN3, FITM1, PLIN2, PLIN1, PLIN4, BSCL2, CIDEA, FITM2, PRKACA, PRKACB, PRKACG, FABP4, PPP1CA, PPP1CC, PPP1CB